TCA cycle II (plants and fungi) in an organism or community that the file does not name
Subsystem of filtered-Reactions.tbl (DriesClose/Validation-PaRMMoSaHN), a genome-scale metabolic model of an organism or community that the file does not name. It holds 14 reactions and 5 genes.

- H2O + Acetyl-CoA + Oxaloacetate -> H+ + CoA + Citrate in the cytosol. acetyl-CoA:oxaloacetate C-acetyltransferase (thioester-hydrolysing) (EC 2.3.3.3, 2.3.3.16, 2.3.3.1, 4.1.3.7), encoded by BPNJPA_09110. KEGG R00351; MetaNetX MNXR96920.
- Citrate <-> Isocitrate in the cytosol. citrate hydroxymutase (EC 4.2.1.3, 4.2.1.4), encoded by BPNJPA_03405 or BPNJPA_05040. KEGG R01324; MetaNetX MNXR95384.
- Isocitrate <-> H2O + cis-Aconitate in the cytosol. isocitrate hydro-lyase (cis-aconitate-forming) (EC 4.2.1.3, 4.2.1.4), encoded by BPNJPA_03405 or BPNJPA_05040. KEGG R01900; MetaNetX MNXR95387.
- Citrate <-> H2O + cis-Aconitate in the cytosol. citrate hydro-lyase (cis-aconitate-forming) (EC 4.2.1.3, 4.2.1.4), encoded by BPNJPA_03405 or BPNJPA_05040. KEGG R01325; MetaNetX MNXR95386.
- D-threo-Isocitric acid <-> H2O + cis-Aconitate in the cytosol. isocitrate hydro-lyase (cis-aconitate-forming) (EC 4.2.1.3, 4.2.1.4), encoded by BPNJPA_03405 or BPNJPA_05040.
- D-erythro-Isocitric acid <-> H2O + cis-Aconitate in the cytosol. isocitrate hydro-lyase (cis-aconitate-forming) (EC 4.2.1.3, 4.2.1.4), encoded by BPNJPA_03405 or BPNJPA_05040.
- Citrate <-> D-threo-Isocitric acid in the cytosol. citrate hydroxymutase (EC 4.2.1.3, 4.2.1.4), encoded by BPNJPA_03405 or BPNJPA_05040.
- Citrate <-> D-erythro-Isocitric acid in the cytosol. citrate hydroxymutase (EC 4.2.1.3, 4.2.1.4), encoded by BPNJPA_03405 or BPNJPA_05040.
- Fumarate + Menaquinol 8 -> Succinate + Menaquinone 8 in the cytosol. fumarate reductase (EC 1.3.5.1), encoded by BPNJPA_15105 or BPNJPA_15110.
- Succinate + Ubiquinone-8 -> Fumarate + Ubiquinol-8 in the cytosol. fumarate reductase complex (i.e. FRD, involved in anaerobic respiration, repressed in aerobic respiration) (EC 1.3.5.1), encoded by BPNJPA_15105 or BPNJPA_15110.
- Fumarate + 2-Demethylmenaquinol 8 -> Succinate + 2-Demethylmenaquinone 8 in the cytosol. fumarate reductase (EC 1.3.5.1), encoded by BPNJPA_15105 or BPNJPA_15110.
- Succinate + Ubiquinone-6 -> Fumarate + Ubiquinol-6 in the cytosol. Succinic dehydrogenase (EC 1.3.5.1), encoded by BPNJPA_15105 or BPNJPA_15110.
- Fumarate [cytosol] + mql7 [extracellular space] <-> Succinate [cytosol] + Menaquinone 7 [extracellular space]. succinate dehydrogenase (menaquinol 7:0 proton) (EC 1.3.5.1), encoded by BPNJPA_15105 or BPNJPA_15110.
- Fumarate [cytosol] + methymenaquinol 7 [extracellular space] -> Succinate [cytosol] + methylmenaquinone 7 [extracellular space]. succinate dehydrogenase (methylmenaquinol 7: 0proton) (EC 1.3.5.1), encoded by BPNJPA_15105 or BPNJPA_15110.